gapseq_com (YunliEricHsieh/IMIC): pentose phosphate pathway (non-oxidative branch)
Organism: an organism or community that the file does not name
6 reactions and 8 genes.
The model file names no subsystems; reactions are grouped by the subsystem or pathway that their identifiers have in BiGG, VMH, KEGG or MetaCyc, so a group may be only a fragment of its pathway.

1. D-ribose-5-phosphate aldose-ketose-isomerase (MNXR189850_c8)
   ribose-5-phosphate-c0 -> D-Ribulose5-phosphate-c0  (c 8)
   Genes: HLX50_07895 or HLX50_19220

2. D-Ribulose-5-phosphate 3-epimerase (MNXR104083_c8)
   D-Ribulose5-phosphate-c0 -> D-Xylulose5-phosphate-c0  (c 8)
   Genes: HLX50_05355 or HLX50_09775 or HLX50_10420 or HLX50_18945 or HLX50_19225

3. D-Ribulose-5-phosphate 3-epimerase (MNXR104083_c8_r)
   D-Xylulose5-phosphate-c0 -> D-Ribulose5-phosphate-c0  (c 8)
   Genes: HLX50_05355 or HLX50_09775 or HLX50_10420 or HLX50_18945 or HLX50_19225

4. D-ribose-5-phosphate aldose-ketose-isomerase (MNXR189850_c8_r)
   D-Ribulose5-phosphate-c0 -> ribose-5-phosphate-c0  (c 8)
   Genes: HLX50_05355 or HLX50_09775 or HLX50_10420 or HLX50_18945 or HLX50_19225

5. Ribulose Phosphate 3 Epimerase (MNXR105224_c8)
   L-ribulose-5-phosphate-c0 -> L-Xylulose 5-phosphate-c0  (c 8)
   Genes: HLX50_02025

6. Ribulose Phosphate 3 Epimerase (MNXR105224_c8_r)
   L-Xylulose 5-phosphate-c0 -> L-ribulose-5-phosphate-c0  (c 8)